zalophi_gcf (tomstoten/bionetwork_project): Reactions with no subsystem
Organism: an organism or community that the file does not name
121 reactions.

- UDP-glucose + 1,2-Diacyl-sn-glycerol ditetradecanoyl ⇌ UDP + Monoglucosyl-1,2 dimyristoylglycerol in the cytosol. myristoyl-UDP-glucosyltransferase (monoglucosyl), no gene assigned.
- 0.005 Phosphatidylglycerophosphate ditetradecanoyl + 0.005 Phosphatidylglycerophosphate dihexadecanoyl + 0.005 Phosphatidylglycerol dioctadecanoyl + 0.005 Diglucosyl-1,2 dipalmitoylglycerol + 0.005 Diglucosyl-1,2 dimyristoylglycerol + 0.005 Monoglucosyl-1,2 dipalmitoylglycerol + 0.005 Monoglucosyl-1,2 dimyristoylglycerol → Lipid in the cytosol. Lipid composition, no gene assigned.
- 0.4 Protein biosynthesis + 0.15 RNA transcription + 0.05 DNA replication + 0.05 Lipid + 0.2 Cofactor Pool + 20 H2O + 20 ATP → Biomass + 20 ADP + 20 Phosphate in the cytosol. Biomass Reaction, no gene assigned.
- UDP-glucose + Monoglucosyl-1,2 dimyristoylglycerol ⇌ UDP + Diglucosyl-1,2 dimyristoylglycerol in the cytosol. myristoyl-UDP-glucosyltransferase (diglucosyl), no gene assigned.
- 0.01 episterol ester, yeast-specific + H2O ⇌ 0.02 Palmitate + 0.015 Myristic acid + 0.01 Episterol + 0.655 hexadecenoate + 0.01 hexacosanoate + 0.27 octadecenoate + H+ + 0.03 ocdca in the cytosol. Episterol Ester Hydrolase, Yeast-Specific (Extracellular), no gene assigned.
- ATP + 8 NAD + 8 CoA + 8 FAD + Palmitate → 8 FADH2 + 8 NADH + PPi + AMP + 8 Acetyl-CoA + 8 H+ in the cytosol. rxn11305, no gene assigned.
- Octadecenoyl-CoA + 8 H2O + 8 NAD + 7 O2 + 8 CoA ⇌ 8 NADH + 7 H2O2 + 9 Acetyl-CoA + 9 H+ in the cytosol. Fatty acid oxidation (double bond on odd num. carbon), peroxisomal, no gene assigned.
- Hexadecenoyl-CoA + 7 H2O + 7 NAD + 6 O2 + 7 CoA ⇌ 7 NADH + 8 Acetyl-CoA + 6 H2O2 + 8 H+ in the cytosol. Fatty acid oxidation (double bond on odd num. carbon), peroxisomal, no gene assigned.
- 15 NADPH + Acetyl-CoA + 22 H+ + 8 Malonyl-CoA ⇌ 7 H2O + 15 NADP + 9 CoA + 8 CO2 + octadecenoate in the cytosol. b-ketoacyl synthetase (n-C18:1), no gene assigned.
- NADH + O2 + H+ + ocdca ⇌ 2 H2O + NAD + octadecenoate in the cytosol. (18:1) Desaturase (EC 1.14.99.-), no gene assigned.
- 0.005 Co2+ + 0.005 Mn2+ + 0.005 BIOT + 0.005 PAN + 0.005 Pyridoxol + 0.005 Folate + 0.005 Nicotinamide + 0.005 ABEE + 0.005 Riboflavin + 0.005 Thiamin + 0.005 Mg + 0.005 Na+ + 0.005 Ca2+ + 0.005 Fe2+ + 0.005 K+ + 0.005 Cl- + 0.005 Acetyl-CoA + 0.0005 CoA + 0.0005 FAD + 0.005 NAD + 0.005 NADH + 0.005 NADP + 0.005 NADPH + 0.005 ATP + 0.005 ADP + 0.5 Phosphate + 0.005 PPi + 0.005 GTP + 0.005 GDP → Cofactor Pool in the cytosol. Cofactor Pool, no gene assigned.
- Octadecynoyl-CoA + 8 H2O + 8 NAD + 6 O2 + 8 CoA ⇌ 8 NADH + 9 Acetyl-CoA + 6 H2O2 + 9 H+ in the cytosol. Fatty acid oxidation (double bonds on odd num. carbon), peroxisomal, no gene assigned.
- 1-Acyl-sn-glycero-3-phosphoglycerol octadecanoyl + H2O ⇌ ocdca + Glycerophosphoglycerol + H+ in the cytosol. Lysophospholipase L1 (2-acylglycerophosphoglycerol, n-C18:0) (periplasm) (EC 3.1.1.5), no gene assigned.
- H2O + Phosphatidylglycerol dioctadecanoyl ⇌ H+ + ocdca + 1-Acyl-sn-glycero-3-phosphoglycerol octadecanoyl in the cytosol. Phospholipase A2 (phosphatidylglycerol, n-C18:0) (periplasm) (EC 3.1.1.4), no gene assigned.
- 3 NADPH + O2 + 4 H+ + Malonyl-CoA + Myristic acid ⇌ 3 H2O + 3 NADP + CoA + CO2 + hexadecenoate in the cytosol. fatty acid synthase (n-C16:1), no gene assigned.
- 1,2-ditetradecanoyl-sn-glycerol 3-phosphate + H2O ⇌ 2 H+ + Myristic acid + 1-tetradecanoyl-sn-glycerol 3-phosphate in the cytosol. Phospholipase A2 (phosphatidate, n-C14:0) (periplasm) (EC 3.1.1.4), no gene assigned.
- H2O + 1-tetradecanoyl-sn-glycerol 3-phosphate ⇌ H+ + Glycerol-3-phosphate + Myristic acid in the cytosol. Lysophospholipase L1 (2-acylglycerophosphotidate, n-C14:0) (periplasm) (EC 3.1.1.5), no gene assigned.
- Palmitoyl-CoA + H+ + Glycerol-3-phosphate ⇌ 1-hexadecanoyl-sn-glycerol 3-phosphate + CoA in the cytosol. Glycerol-3-Phosphate: Acyl-Coa Acyltransferase (16:0) (EC 2.3.1.15), no gene assigned.
- Palmitoyl-CoA + 1-hexadecanoyl-sn-glycerol 3-phosphate ⇌ CoA + 1,2-dihexadecanoyl-sn-glycerol 3-phosphate in the cytosol. palmitoyl-1-acylglycerol-3-phosphate O-acyltransferase (EC 2.3.1.51), no gene assigned.
- 1,2-Diacyl-sn-glycerol dihexadecanoyl + ATP ⇌ 1,2-dihexadecanoyl-sn-glycerol 3-phosphate + ADP in the cytosol. diacylglycerol kinase (n-C16:0) (EC 2.7.1.107), no gene assigned.
- Myristoyl-CoA + Glycerol-3-phosphate ⇌ 1-tetradecanoyl-sn-glycerol 3-phosphate + CoA in the cytosol. myristoyl-glycerol-3-phosphate O-acyltransferase (EC 2.3.1.15), no gene assigned.
- CDP-1,2-ditetradecanoylglycerol + Glycerol-3-phosphate ⇌ CMP + Phosphatidylglycerophosphate ditetradecanoyl in the cytosol. Phosphatidylglycerol synthase (n-C14:0) (EC 2.7.8.5), no gene assigned.
- CDP-1,2-dihexadecanoylglycerol + Glycerol-3-phosphate ⇌ CMP + Phosphatidylglycerophosphate dihexadecanoyl in the cytosol. Phosphatidylglycerol synthase (n-C16:0) (EC 2.7.8.5), no gene assigned.
- NADP + Glycerol-3-phosphate ⇌ Glyceraldehyde3-phosphate + NADPH + H+ in the cytosol. sn-glycerol-3-phosphate:NADP+ 1-oxidoreductase (EC 1.1.1.177), no gene assigned.
- Glycerol-3-phosphate + 0.27 Palmitoyl-CoA + 0.05 strcoa + 0.06 Lauroyl-CoA + 0.1 Myristoyl-CoA + 0.02 Decanoyl-CoA + 0.17 Hexadecenoyl-CoA + 0.09 Octadecynoyl-CoA + 0.24 Octadecenoyl-CoA ⇌ CoA + 0.01 1-Acyl-sn-glycerol 3-phosphate in the cytosol. glycerol 3-phosphate acyltransferase (glycerol 3-phosphate), yeast-specific, no gene assigned.
- 1-Acyl-sn-glycerol 3-phosphate + Acyl-[acyl-carrier protein] ⇌ 1,2-diacyl-sn-glycerol 3-phosphate + ACP in the cytosol. acyl-ACP:1-acyl-sn-glycerol-3-phosphate 2-O-acyltransferase (EC 2.3.1.51), no gene assigned.
- 0.01 1,2-diacyl-sn-glycerol 3-phosphate + CTP + H+ ⇌ PPi + 0.01 CDP-diacylglycerol in the cytosol. PHCYT_BS (EC 2.7.7.41), no gene assigned.
- L-Inositol + 0.01 CDP-diacylglycerol ⇌ CMP + 0.01 1-Phosphatidyl-myo-inositol in the cytosol. phosphatidylinositol synthase, yeast-specific, no gene assigned.
- H2O + 1-Phosphatidyl-myo-inositol ⇌ H+ + Inositol 1-phosphate + 1,2-Diacyl-sn-glycerol dihexadecanoyl in the cytosol. phospholipase C, no gene assigned.
- UDP-glucose + 1,2-Diacyl-sn-glycerol dihexadecanoyl ⇌ UDP + Monoglucosyl-1,2 dipalmitoylglycerol in the cytosol. palmitoyl-UDP-glucosyltransferase (monoglucosyl), no gene assigned.
- UDP-glucose + Monoglucosyl-1,2 dipalmitoylglycerol ⇌ UDP + Diglucosyl-1,2 dipalmitoylglycerol in the cytosol. palmitoyl-UDP-glucosyltransferase (diglucosyl), no gene assigned.
- L-Inositol + CDP-1,2-dihexadecanoylglycerol ⇌ CMP + H+ + 1-Phosphatidyl-myo-inositol in the cytosol. CDP diacylglycerol inositon 3-phosphatidyltransferase, no gene assigned.
- ACP + H2O ⇌ Phosphopantetheine in the cytosol. acyl carrier protein phosphodiesterase, no gene assigned.
- ADP + Phosphopantetheine → PAN + ATP in the cytosol. ATP:pantothenate 4'-phosphotransferase (EC 2.7.1.33), no gene assigned.
- ATP + L-Threonine + ACP ⇌ PPi + AMP in the cytosol. rxn43204_c, no gene assigned.
- Glycerol-3-phosphate + Acyl-[acyl-carrier protein] ⇌ 1-Acyl-sn-glycerol 3-phosphate + ACP in the cytosol. acyl-ACP:sn-glycerol-3-phosphate 1-O-acyltransferase (EC 2.3.1.15), no gene assigned.
- O2 + ABEE + NADH-P-OR-NOP + 2 H+ ⇌ p-Aminophenol + NAD(P)+ + H2O + CO2 in the cytosol. 4-Aminobenzoate Hydroxylase (EC 1.14.13.27), no gene assigned.
- 2 O2 + 2 NO + NADH-P-OR-NOP ⇌ H+ + 2 Nitrate + NAD(P)+ in the cytosol. Nitric Oxide,Nad(P)H:Oxygen Oxidoreductase (EC 1.14.12.17), no gene assigned.
- 3 Nitrite ⇌ Nitrate + 2 NO + H2O + H+ in the cytosol. Nitrite:Nitrite Oxidoreductase (EC 1.7.6.1), no gene assigned.
- 3 Reduced-flavodoxins + 4 O2 + 2 L-Arginine + 4 H+ ⇌ 3 Oxidized-flavodoxins + 4 H2O + 2 Citrulline + 2 NO in the cytosol. rxn40643_c (EC 1.14.14.47), no gene assigned.
- L-Aspartate + Citrulline + ATP ⇌ AMP + N(omega)-(L-Arginino)succinate + PPi + 2 H+ in the cytosol. argininosuccinate synthase (EC 6.3.4.5), no gene assigned.
- N(omega)-(L-Arginino)succinate ⇌ L-Arginine + Fumarate in the cytosol. argininosuccinate lyase (EC 4.3.2.1), no gene assigned.
- 0.3041 L-Proline + 0.4928 L-Glutamate + 0.7723 Glycine + 0.5051 L-Alanine + 0.6114 L-Lysine + 0.2801 L-Aspartate + 0.3653 L-Arginine + 0.4928 L-Glutamine + 0.4091 L-Serine + 0.2145 L-Methionine + 0.1028 L-Tryptophan + 0.3329 L-Phenylalanine + 0.2097 L-Tyrosine + 0.1073 L-Cysteine + 0.6555 L-Leucine + 0.1546 L-Histidine + 0.2801 L-Asparagine + 0.5807 L-Valine + 0.3526 L-Threonine + 0.5107 L-Isoleucine ⇌ Protein in the cytosol. Protein synthesis (B. subtilis), no gene assigned.
- Protein ⇌ L-Glutamyl-tRNA-Glu in the cytosol. rxn05787, no gene assigned.
- ATP + L-Glutamate ⇌ PPi + AMP + L-Glutamyl-tRNA-Glu in the cytosol. Glutamyl-tRNA synthetase, mitochondrial, no gene assigned.
- N6,N6,N6-Trimethyl-L-lysine + Protein ⇌ Protein N6,N6,N6-trimethyl-L-lysine + H2O in the cytosol. Ubiquitin Thiolesterase Otubain-Like Protein (EC 3.4.-.-), no gene assigned.
- 0.5 L-Alanine + 0.25 L-Arginine + 0.5 L-Asparagine + 0.5 L-Aspartate + 0.05 L-Cysteine + 0.25 L-Glutamine + 0.5 L-Glutamate + 0.5 Glycine + 0.05 L-Histidine + 0.5 L-Isoleucine + 0.5 L-Leucine + 0.5 L-Lysine + 0.25 L-Methionine + 0.5 L-Phenylalanine + 0.25 L-Proline + 0.5 L-Serine + 0.5 L-Threonine + 0.05 L-Tryptophan + 0.25 L-Tyrosine + 0.5 L-Valine + H2O + 20 ATP → Protein biosynthesis + 20 ADP + 20 Phosphate in the cytosol. Protein biosynthesis, no gene assigned.
- 3 Fumarate + ProtoporphyrinogenIX ⇌ 3 Succinate + Protoporphyrin in the cytosol. protoporphyrinogen oxidase (anaerobic) (EC 1.3.3.4), no gene assigned.
- 3 O2 + 6 H+ + ProtoporphyrinogenIX ⇌ 6 H2O + Protoporphyrin in the cytosol. Protoporphyrinogen oxidase (EC 1.3.3.4), no gene assigned.
- ProtoporphyrinogenIX ⇌ 6 H+ + Protoporphyrin in the cytosol. protoporphyrinogen oxidase anaerobic, no gene assigned.
- NADPH + 2 O2 + 2 NO → NADP + H+ + 2 Nitrate in the cytosol. nitric oxide, NADPH2:oxygen oxidoreductase (EC 1.14.12.17), no gene assigned.
- A + 2 H2O + 2 NO ⇌ AH2 + 2 Nitrite in the cytosol. Nitric-oxide:(acceptor) oxidoreductase (EC 1.7.2.1), no gene assigned.
- Nitrite + 6 Reduced-ferredoxins ⇌ H2O + NH3 + 6 Oxidized-ferredoxins in the cytosol. RXN-1161 (EC 1.7.7.-), no gene assigned.
- 12 Reduced-ferredoxins + 40 H2O + 40 ATP + N2 ⇌ 3 H2 + 12 Oxidized-ferredoxins + 40 ADP + 40 Phosphate + 2 NH3 + 26 H+ in the cytosol. rxn41598_c (EC 1.18.6.2), no gene assigned.
- 2 Oxidizedferredoxin + NAD + 2 H2 ⇌ 2 Reducedferredoxin + NADH + 3 H+ in the cytosol. hydrogen:NAD+, ferredoxin oxidoreductase (EC 1.12.1.4), no gene assigned.
- 5 NADP + 5 H+ + 3 Reducedferredoxin ⇌ 5 NADPH + 3 Oxidizedferredoxin in the cytosol. Ferredoxin Nadp Oxidoreductase, no gene assigned.
- mql7 + H2 ⇌ Menaquinol in the cytosol. Hydrogen:quinone oxidoreductase (EC 1.12.5.1), no gene assigned.
- H2S + 6 Oxidized-ferredoxins ⇌ Sulfite + 6 Reduced-ferredoxins in the cytosol. SULFITE-REDUCTASE-(FERREDOXIN)-RXN, no gene assigned.
- L-Valine + 3MOP ⇌ 3-Methyl-2-oxobutanoate + L-Isoleucine in the cytosol. Valine:(S)-3-methyl-2-oxopentanoate aminotransferase (EC 2.6.1.32), no gene assigned.
- L-Methionine + 3MOP ⇌ L-Isoleucine + 4-methylthio 2-oxobutyrate in the cytosol. Aminotransferase, no gene assigned.
- L-Tryptophan + 4-methylthio 2-oxobutyrate → L-Methionine + p-hydroxyphenylpyruvate in the cytosol. Aminotransferase, no gene assigned.
- L-met-L-ala + H2O ⇌ L-Alanine + L-Methionine in the cytosol. aminopeptidase (met-ala), no gene assigned.
- Pyruvate + Ornithine ⇌ L-Alanine + L-Glutamate5-semialdehyde in the cytosol. Ornithine Ketoacid Aminotransferase (EC 2.6.1.13), no gene assigned.
- Ornithine + p-hydroxyphenylpyruvate ⇌ L-Tyrosine + L-Glutamate5-semialdehyde in the cytosol. Ornithine Ketoacid Aminotransferase (EC 2.6.1.13), no gene assigned.
- ADP + Phosphate + L-Glutamate5-semialdehyde → ATP + NADPH + L-Glutamate + H+ in the cytosol. rxn45871_c, no gene assigned.
- L-Aspartate + 4-methylthio 2-oxobutyrate ⇌ Oxaloacetate + L-Methionine in the cytosol. 2-keto-4-methylthiobutyrate transamination, no gene assigned.
- Phosphate + Phosphoenolpyruvate + H+ ⇌ Pyruvate + PPi in the cytosol. rxn41564_c, no gene assigned.
- 0.884 dATP + 0.6692 dGTP + 0.8807 TTP + 0.6684 dCTP ⇌ DNA + 3.1023 PPi in the cytosol. DNA synthesis, no gene assigned.
- 337.2 ATP + 17.7 dCMP + 32.3 dAMP + 17.7 dGMP + 32.3 dTMP ⇌ 337.2 ADP + 337.2 Phosphate + 100 DNA in the cytosol. DNA biosynthesis, no gene assigned.
- Lanosterol + NADPH + O2 ⇌ 4,4-dimethylcholesta-8,14,24-trienol + NADP in the cytosol. Cytochrome P450 51, no gene assigned.
- 3 NADH + 3 O2 + 2 H+ + Lanosterol ⇌ 4 H2O + 3 NAD + Formate + 4,4-dimethylcholesta-8,14,24-trienol in the cytosol. cytochrome P450 lanosterol 14-alpha-demethylase (NAD), no gene assigned.
- H2O [extracellular] + 3 Na+ [extracellular] + ATP [cytosol] + 2 K+ [extracellular] ⇌ 3 Na+ [cytosol] + ADP [cytosol] + Phosphate [cytosol] + H+ [cytosol] + 2 K+ [cytosol]. Sodium Pump (EC 3.6.3.9, 7.2.2.l), no gene assigned.
- H2O → L-Serine in the cytosol. rxn07060 (EC 3.2.1.110), no gene assigned.
- Succinyl-CoA + GDP → CoA + Succinate + GTP in the cytosol. Succinate--CoA Ligase (GDP Forming) (EC 6.2.1.4), no gene assigned.
- Dihydromonacolin L → S-Adenosyl-L-methionine + 11 NADPH + Acetyl-CoA + 10 H+ + 8 Malonyl-CoA in the cytosol. acyl-CoA:malonyl-CoA C-acyltransferase (decarboxylating, oxoacyl- (EC 2.3.1.161), no gene assigned.
- 3 S-Adenosyl-L-methionine + Glycine ⇌ 3 S-Adenosyl-homocysteine + BET + 3 H+ in the cytosol. Glycine/Sarcosine/Dimethylglycine N-Methyltransferase (EC 2.1.1.162), no gene assigned.
- Dethiobiotin + 2 S-Adenosyl-L-methionine + L-Cysteine → BIOT + 2 Deoxyadenosine + L-Alanine + 2 L-Methionine in the cytosol. biotin-synthase--ala-L-producing, no gene assigned.
- 2 NADPH + 3 H+ + Malonyl-CoA + Decanoyl-CoA → 2 NADP + CoA + CO2 + Lauroyl-CoA + H2O in the cytosol. fatty-acyl-CoA synthase (n-C12:0CoA), no gene assigned.
- 2 NADPH + 3 H+ + Malonyl-CoA + Lauroyl-CoA → H2O + 2 NADP + CoA + CO2 + Myristoyl-CoA in the cytosol. fatty-acyl-CoA synthase (n-C14:0CoA), no gene assigned.
- 7 Malonyl-CoA + Isobutyryl-CoA + 5 Methylmalonyl-CoA ⇌ 13 CoA + 12 CO2 + 6,8a-Seco-6,8a-deoxy-5-oxoavermectin ''2b'' aglycone in the cytosol. rxn04343, no gene assigned.
- TPP + 2 H2O → Thiamin + 2 Phosphate + 2 H+ in the cytosol. thiamin diphosphatase, extracellular, no gene assigned.
- L-Cysteine → L-Serine in the cytosol. R02818, no gene assigned.
- dATP + 0.5 dCTP + TTP + 0.5 dGTP + 4 ATP + H2O → DNA replication + 4 ADP + 4 Phosphate + PPi in the cytosol. DNA replication, no gene assigned.
- 30 UDP-N-acetyl-D-galactosamine + 30 H2O + 30 UDP-glucose ⇌ tcam + 30 UMP + 30 UDP + 60 H+ in the cytosol. Minor Teichoic Acid Synthesis (N=30), no gene assigned.
- H2O + 30 UDP-glucose + 30 UDP-N-acetyl-D-galactosamine ⇌ 30 UDP + 30 H+ + 30 UMP + tcam in the cytosol. TECA4S, no gene assigned.
- gly-L-asn + H2O ⇌ L-Asparagine + Glycine in the cytosol. aminopeptidase (gly-asn), no gene assigned.
- Glycine ⇌ HCN + CO2 + 4 H+ in the cytosol. rxn11546, no gene assigned.
- Glycine ⇌ alpha-Amino acid + H+ in the cytosol. rxn04467, no gene assigned.
- L-Aspartate ⇌ alpha-Amino acid in the cytosol. rxn00349, no gene assigned.
- 3 UDP-glucose + 0.01 1,2-Diacyl-sn-glycerol ⇌ 0.01 t12dg_BS + 3 UDP + 3 H+ in the cytosol. UGT2_BS, no gene assigned.
- UDP-glucose + d12dg_BS ⇌ UDP + H+ + t12dg_BS in the cytosol. UDP-glucosyltransferase (triglucosyl), no gene assigned.
- episterol ester, yeast-specific ⇌ H2O + imidazole acetol-phosphate in the cytosol. Imidazoleglycerol-phosphate dehydratase, no gene assigned.
- Red-NADPH-Hemoprotein-Reductases + NAD ⇌ Flavin + NADH + 2 H+ in the cytosol. flavin:NAD+ oxidoreductase (EC 1.5.1.36), no gene assigned.
- Indoleacetate + L-Aspartate ⇌ H2O + (2S)-2-[2-(1H-indol-3-yl)acetamido]butanedioate in the cytosol. RXN-2946, no gene assigned.
- ⇌ ADP + GTP in the cytosol. JM_Cre_739, no gene assigned.
- dAMP + H+ + dATP ⇌ 2 dADP in the cytosol. adenylate kinase (d form), no gene assigned.
- UDP-glucose + 1,2-Diacyl-sn-glycerol ⇌ m12dg_BS + UDP + H+ in the cytosol. UDP-glucosyltransferase (monoglucosyl), no gene assigned.
- UDP-glucose + m12dg_BS ⇌ d12dg_BS + UDP + H+ in the cytosol. UDP-glucosyltransferase (diglucosyl), no gene assigned.
- 3 O2 + 12 H+ + 4 Cytochrome c2+ ⇌ 6 H2O + 4 Cytochrome c3+ in the cytosol. Ferrocytochrome C Oxygen Oxidoreductase, no gene assigned.
- H+ + strcoa + 1-octadecanoyl-sn-glycerol 3-phosphate ⇌ CoA + 1,2-dioctadecanoyl-sn-glycerol 3-phosphate in the cytosol. stearoyl-1-acylglycerol-3-phosphate O-acyltransferase (EC 2.3.1.51), no gene assigned.
- cardiolipin tetraoctadecanoyl + H2O ⇌ 1,2-dioctadecanoyl-sn-glycerol 3-phosphate + Phosphatidylglycerol dioctadecanoyl in the cytosol. cardiolipin hydrolase (periplasm, n-C18:0), no gene assigned.
- 2 Phosphatidylglycerol dioctadecanoyl ⇌ Glycerol + cardiolipin tetraoctadecanoyl in the cytosol. cardiolipin synthase (periplasmic, n-C18:0), no gene assigned.
- 2 Urea + 2 H2O → 2 CO2 + 3 NH3 in the cytosol. Urea Amidohydrolase, no gene assigned.
- NADH + H+ + Menaquinone 7 ⇌ mql7 + NAD in the cytosol. Quinone Reductase (EC 1.6.5.2, 1.6.5.3), no gene assigned.
- NAD ⇌ N1-(beta-D-ribosyl)adenosine 5'(P1),5''(P2)-cyclic diphosphate + Nicotinamide in the cytosol. rxn47591_c, no gene assigned.
- H2O + N1-(beta-D-ribosyl)adenosine 5'(P1),5''(P2)-cyclic diphosphate ⇌ 3 H+ + Phosphoribosyl-AMP in the cytosol. rxn47816_c, no gene assigned.
- ATP + 1,2-Diacyl-sn-glycerol ditetradecanoyl ⇌ ADP + 1,2-ditetradecanoyl-sn-glycerol 3-phosphate in the cytosol. diacylglycerol kinase (n-C14:0) (EC 2.7.1.107), no gene assigned.
- CDP-1,2-ditetradecanoylglycerol + H2O ⇌ CMP + H+ + 1,2-ditetradecanoyl-sn-glycerol 3-phosphate in the cytosol. CDP-Diacylglycerol pyrophostatase (n-C14:0) (EC 3.6.1.26), no gene assigned.
- Selenide + 3 H2O + 4 NADP ⇌ Selenite + 4 NADPH + 3 H+ in the cytosol. Hydrogen selenide:NADP+ oxidoreductase (EC 1.8.1.2), no gene assigned.
- 3 H2O + 3 NADPH + Selenide ⇌ 3 NADP + 10 H+ + Selenite in the cytosol. Hydrogen selenide:NADP+ oxidoreductase (EC 1.8.1.2), no gene assigned.
- 0.5 UTP + 0.5 CTP + 2 ATP + 0.5 GTP + H2O → RNA transcription + 2 ADP + 2 Phosphate + PPi in the cytosol. RNA transcription, no gene assigned.
- GDP → dGMP + GTP in the cytosol. rxn41180_c (EC 2.7.4.M1), no gene assigned.
- 2 H2O + TTP → dTMP + 2 Phosphate + 3 H+ in the cytosol. rxn44853_c, no gene assigned.
- H2O + ATP + 2 NAD + H2S + Dethiobiotin → 2 NADH + PPi + AMP + 3 H+ + BIOT in the cytosol. Biotin synthase, no gene assigned.
- 2 H2O + dCTP → dCMP + 2 Phosphate + 3 H+ in the cytosol. rxn42761_c, no gene assigned.
- Cadaverine ⇌ Lupanine in the cytosol. rxn12071, no gene assigned.
- Dichloroacetate + H2O ⇌ Glyoxalate + 2 H+ + 2 Cl- in the cytosol. rxn45360_c, no gene assigned.
- Cl- + Oxidized glutathione + H+ + Quinol ⇌ 2 GSH in the cytosol. rxn47850_c, no gene assigned.
- 5 H2O + Dextrin ⇌ 6 D-Glucose in the cytosol. Maltodextrin glucosidase (dextrin), no gene assigned.
- Citrate + 2 N6-Acetyl-N6-hydroxylysine + 2 H2O + 4 ATP → Aerobactin + 4 ADP + 4 Phosphate + 4 H+ in the cytosol. citrate:N6-acetyl-N6-hydroxy-L-lysine ligase (ADP-forming) (EC 6.3.2.27), no gene assigned.
- Aerobactin + 4 ADP → 2 H2O + 4 ATP + Citrate + 2 N6-Acetyl-N6-hydroxylysine in the cytosol. citrate:N6-acetyl-N6-hydroxy-L-lysine ligase (ADP-forming) (EC 6.3.2.27), no gene assigned.